One subsystem of Generated by homology with MetaCyc database (JunGeng/Microbiota-D3), a genome-scale metabolic model of an organism or community that the file does not name: 4 reactions and 5 genes.

- alpha-D-glucopyranose 1-phosphate + H+ + UTP <-> UDP-alpha-D-glucose + diphosphate in the system. UTP-glucose-1-phosphate uridylyltransferase;UTP--glucose-1-phosphate uridylyltransferase;UDP-glucose pyrophosphorylase;UTPmdashglucose-1-phosphate uridylyltransferase;UTP:glucose-1-phosphate uridylyltransferase;UDP-galactose/glucose pyrophosphorylase;UDP-D-glucose pyrophosphorylase (EC 2.7.7.64, 2.7.7.9), encoded by WP_003527891.1. PMID 16829585.
- ATP + beta-D-fructofuranose -> ADP + beta-D-fructofuranose 6-phosphate + H+ in the system. fructokinase;ATP:D-fructose 6-phosphotransferase;manno(fructo)kinase (EC 2.7.1.4), encoded by WP_044927769.1.
- D-glucose-6-phosphate <-> beta-D-fructofuranose 6-phosphate in the system. phosphohexose isomerase;phosphoglucose isomerase;glucose-6-phosphate isomerase;Glucose-6-phosphate isomerase;glucose 6-phosphate isomerase (EC 5.3.1.9), encoded by WP_003527985.1.
- alpha-D-glucopyranose 1-phosphate <-> D-glucose-6-phosphate in the system. phosphoglucomutase;alpha-phosphoglucomutase (EC 5.4.2.2), encoded by WP_003531465.1 or WP_022235856.1.

Subsystem: sucrose degradation II (sucrose synthase)